Arginine biosynthesis - Alteromonas mediterranea U4
KEGG pathway amal00220
Organism: Alteromonas mediterranea U4 (Prokaryotes > Bacteria > other Gammaproteobacteria > Alteromonas)
The steps and any description are KEGG's general ones. This genome's genes are matched to them by orthology.
Class: Metabolism > Amino acid metabolism

## Arginine biosynthesis, ornithine => arginine (module M00844, complete in this genome)
1) Carbamoyl phosphate + L-Ornithine => L-Citrulline. Carbamoyl phosphate + L-Ornithine <=> Orthophosphate + L-Citrulline (R01398, EC 2.1.3.3). Catalysed by ornithine carbamoyltransferase: I607_02365.
2) L-Citrulline + L-Aspartate => N-(L-Arginino)succinate. ATP + L-Citrulline + L-Aspartate <=> AMP + Diphosphate + N-(L-Arginino)succinate (R01954, EC 6.3.4.5). Catalysed by argininosuccinate synthase: I607_02360.
3) N-(L-Arginino)succinate => L-Arginine + Fumarate. N-(L-Arginino)succinate <=> Fumarate + L-Arginine (R01086, EC 4.3.2.1). Catalysed by argininosuccinate lyase: I607_02355.

## Arginine biosynthesis, glutamate => acetylcitrulline => arginine (module M00845, partly present)
1) L-Glutamate => N-Acetyl-L-glutamate. Acetyl-CoA + L-Glutamate <=> CoA + N-Acetyl-L-glutamate (R00259, EC 2.3.1.1). Catalysed by amino-acid N-acetyltransferase: I607_02350.
2) N-Acetyl-L-glutamate => N-Acetyl-L-glutamate 5-phosphate. ATP + N-Acetyl-L-glutamate <=> ADP + N-Acetyl-L-glutamate 5-phosphate (R02649, EC 2.7.2.8). Catalysed by acetylglutamate kinase: I607_02370.
3) N-Acetyl-L-glutamate 5-phosphate => N-Acetyl-L-glutamate 5-semialdehyde. N-Acetyl-L-glutamate 5-semialdehyde + Orthophosphate + NADP+ <=> N-Acetyl-L-glutamate 5-phosphate + NADPH + H+ (R03443, EC 1.2.1.38). Catalysed by N-acetyl-gamma-glutamyl-phosphate reductase: argC (I607_02375).
4) N-Acetyl-L-glutamate 5-semialdehyde => N-Acetylornithine. N-Acetylornithine + 2-Oxoglutarate <=> N-Acetyl-L-glutamate 5-semialdehyde + L-Glutamate (R02283, EC 2.6.1.11). Catalysed by acetylornithine/N-succinyldiaminopimelate aminotransferase: argD (I607_02220).
5) N-Acetylornithine + Carbamoyl phosphate => N-Acetyl-L-citrulline. Reaction R07245. No gene is listed for this step.
6) N-Acetyl-L-citrulline => L-Citrulline. Reaction R09107. No gene is listed for this step.
7) L-Citrulline + L-Aspartate => N-(L-Arginino)succinate. Reaction R01954 (I607_02360), as in step 2 of module M00844.
8) N-(L-Arginino)succinate => L-Arginine + Fumarate. Reaction R01086 (I607_02355), as in step 3 of module M00844.

## Ornithine-ammonia cycle (module M00978, partly present)
1) Ammonia => L-Glutamine. ATP + L-Glutamate + Ammonia <=> ADP + Orthophosphate + L-Glutamine (R00253, EC 6.3.1.2). Catalysed by glutamine synthetase: I607_15195.
2) L-Glutamine => Carbamoyl phosphate. 2 ATP + L-Glutamine + HCO3- + H2O <=> 2 ADP + Orthophosphate + L-Glutamate + Carbamoyl phosphate (R00575, EC 6.3.5.5). Catalysed by carbamoyl-phosphate synthase large subunit: carB (I607_06765); carbamoyl-phosphate synthase small subunit: I607_06760.
3) Carbamoyl phosphate => L-Citrulline. Reaction R01398 (I607_02365), as in step 1 of module M00844.
4) L-Citrulline => N-(L-Arginino)succinate. Reaction R01954 (I607_02360), as in step 2 of module M00844.
5) N-(L-Arginino)succinate => L-Arginine. Reaction R01086 (I607_02355), as in step 3 of module M00844.
6) L-Arginine => CO2 + Ammonia. Reaction R13308. No gene is listed for this step.

## Further reactions
* L-Glutamate <=> Ammonia. L-Glutamate + NAD+ + H2O <=> 2-Oxoglutarate + Ammonia + NADH + H+ (R00243, EC 1.4.1.2). Catalysed by glutamate dehydrogenase: I607_09735.
* L-Glutamate <=> Ammonia. L-Glutamate + NADP+ + H2O <=> 2-Oxoglutarate + Ammonia + NADPH + H+ (R00248, EC 1.4.1.4). Catalysed by glutamate dehydrogenase (NADP+): I607_08745.
* L-Glutamine => Ammonia. L-Glutamine + H2O <=> L-Glutamate + Ammonia (R00256, EC 3.5.1.2, 6.3.5.5). Catalysed by glutaminase: I607_13170; carbamoyl-phosphate synthase large subunit: carB; carbamoyl-phosphate synthase small subunit: I607_06760.
* Urea => Ammonia + HCO3-. Urea + 2 H2O <=> HCO3- + 2 Ammonia (R13420, EC 3.5.1.5). Catalysed by urease subunit alpha: ureC (I607_14025); urease subunit beta: I607_14030; urease subunit gamma: ureA (I607_14035).
* 2-Oxoglutarate => L-Glutamate. L-Alanine + 2-Oxoglutarate <=> Pyruvate + L-Glutamate (R00258, EC 2.6.1.2). Catalysed by alanine-synthesizing transaminase: I607_10970.
* 2-Oxoglutarate => L-Glutamate. L-Aspartate + 2-Oxoglutarate <=> Oxaloacetate + L-Glutamate (R00355, EC 2.6.1.1). Catalysed by aspartate aminotransferase: I607_10795.

## Modules complete in this genome
* Arginine biosynthesis, ornithine => arginine (M00844)
